AGORA 1.03 Anaerococcus vaginalis ATCC 51170: Pyrimidine catabolism
Organism: Anaerococcus vaginalis ATCC 51170
11 reactions and 6 genes.

reaction | equation | compartment | EC | gene rule | PMID
DCMPDA: DCMP Deaminase | dCMP + H2O + H+ ⇌ dUMP + Ammonium | cytosol | 3.5.4.12 | g.2788.peg.915 | -
NTD1: 5-Nucleotidase (dUMP) | dUMP + H2O → Deoxyuridine + phosphate | cytosol | 3.1.3.5, 3.1.3.89 | - | -
DCTPAH: dCTP aminohydrolase (dUMP-forming) | dCTP + 2 H2O → dUMP + Ammonium + Diphosphate | cytosol | - | g.2788.peg.1652 | -
DCYTD: Deoxycytidine Deaminase | Deoxycytidine + H2O + H+ → Deoxyuridine + Ammonium | cytosol | 3.5.4.5 | g.2788.peg.1652 or g.2788.peg.926 | -
DUTPDP: DUTP Diphosphatase | dUTP + H2O → dUMP + H+ + Diphosphate | cytosol | 3.6.1.-, 3.6.1.23, 3.6.1.9 | g.2788.peg.53 or g.2788.peg.897 | -
NTD2: 5-Nucleotidase (UMP) | H2O + UMP → phosphate + Uridine | cytosol | 3.1.3.5 | - | -
PYNP2r: Pyrimidine-Nucleoside Phosphorylase (Uracil) | phosphate + Uridine ⇌ alpha-D-Ribose 1-phosphate + uracil | cytosol | 2.4.2.2, 2.4.2.3 | g.2788.peg.1419 | -
PYNP1r: pyrimidine nucleoside phosphorylase cytosine | cytosine + alpha-D-Ribose 1-phosphate ⇌ Cytidine + phosphate | cytosol | - | g.2788.peg.1419 | -
CYTD: Cytidine Deaminase | Cytidine + H2O + H+ → Ammonium + Uridine | cytosol | 3.5.4.5 | g.2788.peg.1652 or g.2788.peg.926 | -
NTD4: 5-Nucleotidase (CMP) | CMP + H2O → Cytidine + phosphate | cytosol | 3.1.3.5, 3.1.3.91 | - | -
NTD5: 5-Nucleotidase (dTMP) | dTMP + H2O → phosphate + Thymidine | cytosol | 3.1.3.35, 3.1.3.5, 3.1.3.89 | - | -

Genes: g.2788.peg.1652, g.2788.peg.926, g.2788.peg.915, g.2788.peg.53, g.2788.peg.897, g.2788.peg.1419